One subsystem of Path2Models BMID000000140422, a genome-scale metabolic model of Frateuria aurantia (strain ATCC 33424 / DSM 6220 / NBRC 3245 / NCIMB 13370): 1 reaction and 1 gene.
The model assigns no subsystems; reactions are grouped by the KEGG pathway of their KEGG reaction, so a group may be only a fragment of its pathway. Arrows are two-way because the pipeline did not curate directions.

- H2O + dTDP-4-dehydro-6-deoxy-alpha-D-glucose <-> dTDP-alpha-D-glucose in the intracellular. dTDPglucose 4,6-hydro-lyase (EC 4.2.1.46), encoded by Fraau_2840.

Subsystem: Biosynthesis of vancomycin group antibiotics